Benzoate degradation in Staphylococcus saprophyticus subsp. saprophyticus ATCC 15305 = NCTC 7292
Subsystem of 342451.11 (emmamglass/PATHGENN), a genome-scale metabolic model of Staphylococcus saprophyticus subsp. saprophyticus ATCC 15305 = NCTC 7292. It holds 10 reactions and 13 genes.
The model file names no subsystems; reactions are grouped by the subsystem or pathway that their identifiers have in BiGG, VMH, KEGG or MetaCyc, so a group may be only a fragment of its pathway.
Gene identifiers with a prefix, such as pcq:PcP3B5_23350, appear to be sequence matches in KEGG and can belong to other species.

- Benzoate + NADH + O2 + H+ => cis-1,2-dihydroxybenzoate + NAD in the cytosol. benzoate 1,2-dioxygenase (EC 1.14.12.10), encoded by pcq:PcP3B5_23350.
- NADPH + O2 + H+ + Benzoate => NADP + cis-1,2-dihydroxybenzoate in the cytosol. rxn03898 (EC 1.14.12.10), encoded by pcq:PcP3B5_23350.
- 4-Carboxymuconolactone + H+ => CO2 + 3-oxoadipate-enol-lactone in the cytosol. 4-Carboxymuconolactone carboxy-lyase (EC 4.1.1.44), encoded by ssp:SSP0199 or arf:AR1Y2_2158.
- 3-oxoadipate-enol-lactone + H2O <=> 3-Oxoadipate + H+ in the cytosol. 4-Carboxymethylbut-3-en-4-olide enol-lactonohydrolase (EC 3.1.1.24), encoded by ssp:SSP1899 or sscu:CEP64_11260 or bfn:OI25_7285 or pll:I858_003645.
- 3-Hydroxypimelyl-CoA + NAD <=> 3-Ketopimelyl-CoA + NADH + H+ in the cytosol. 3-hydroxypimeloyl-CoA:NAD+ oxidoreductase (EC 1.1.1.259), encoded by ssp:SSP2424.
- CoA + 3-Ketopimelyl-CoA <=> Acetyl-CoA + Glutaryl-CoA in the cytosol. dicarboxylate 3oxoacyl-coa thiolase (c7:0) (EC 2.3.1.-), encoded by ssp:SSP2423.
- Catechol + O2 => 2-Hydroxymuconic semialdehyde + H+ in the cytosol. Catechol:oxygen 2,3-oxidoreductase(decyclizing) (EC 1.13.11.2), encoded by ssp:SSP0383 or ssp:SSP1577.
- 3-Sulfocatechol + H2O + O2 => 2 H+ + Sulfite + 2-Hydroxymuconate in the cytosol. 2,3-dihydroxybenzenesulfonate 2,3-dioxygenase (EC 1.13.11.2), encoded by ssp:SSP0383 or ssp:SSP1577.
- 2-Hydroxymuconate <=> 4-Oxalocrotonate in the cytosol. 4-oxalocrotonate tautomerase (EC 5.3.2.-, 5.3.2.6), encoded by ssp:SSP1389.
- 4-Carboxy-4-hydroxy-2-oxoadipate <=> 4-Oxalomesaconate + H2O in the cytosol. 2-Hydroxy-4-oxobutane-1,2,4-tricarboxylate 2,3-hydro-lyase (EC 4.2.1.83), encoded by mse:Msed_1056.